Cardiolipin Biosynthesis CL(i-13:0/22:0/i-22:0/25:0) (SMP0253364)

Organism: Homo sapiens
Category: Metabolite Pathway / Metabolic

Summary:
Cardiolipin (CL) is an important component of the inner mitochondrial membrane where it constitutes about 20% of the total lipid composition. It is essential for the optimal function of numerous enzymes that are involved in mitochondrial energy metabolism (Wikipedia). Cardiolipin biosynthesis occurs mainly in the mitochondria, but there also exists an alternative synthesis route for CDP-diacylglycerol that takes place in the endoplasmic reticulum. This second route may supplement this pathway. All membrane-localized enzymes are coloured dark green in the image. First, dihydroxyacetone phosphate (or glycerone phosphate) from glycolysis is used by the cytosolic enzyme glycerol-3-phosphate dehydrogenase [NAD(+)] to synthesize sn-glycerol 3-phosphate. Second, the mitochondrial outer membrane enzyme glycerol-3-phosphate acyltransferase esterifies an acyl-group to the sn-1 position of sn-glycerol 3-phosphate to form 1-acyl-sn-glycerol 3-phosphate (lysophosphatidic acid or LPA). Third, the enzyme 1-acyl-sn-glycerol-3-phosphate acyltransferase converts LPA into phosphatidic acid (PA or 1,2-diacyl-sn-glycerol 3-phosphate) by esterifying an acyl-group to the sn-2 position of the glycerol backbone. PA is then transferred to the inner mitochondrial membrane to continue cardiolipin synthesis. Fourth, magnesium-dependent phosphatidate cytidylyltransferase catalyzes the conversion of PA into CDP-diacylglycerol. Fifth, CDP-diacylglycerol--glycerol-3-phosphate 3-phosphatidyltransferase synthesizes phosphatidylglycerophosphate (PGP). Sixth, phosphatidylglycerophosphatase and protein-tyrosine phosphatase dephosphorylates PGP to form phosphatidylglycerol (PG). Last, cardiolipin synthase catalyzes the synthesis of cardiolipin by transferring a phosphatidyl group from a second CDP-diacylglycerol to PG. It requires a divalent metal cation cofactor.

References:
PMID 16678169, PMID 21173190, PMID 22409430, PMID 18238778, PMID 16460752, PMID 24549054, PMID 7772607, PMID 14702039, PMID 17974005